One subsystem of AGORA2 Enterococcus faecium E0679, a genome-scale metabolic model of Enterococcus faecium E0679, version 2.01: 5 reactions and 5 genes.

- CoA + H+ + Hydroxymethylglutaryl-CoA <=> Acetoacetyl-CoA + Acetyl-CoA + H2O in the cytosol. Hydroxymethylglutaryl CoA synthase (EC 2.3.3.10), encoded by OGI_RS06350.
- ATP + (R)-mevalonate => (R)-5-phosphonatomevalonate(3-) + ADP + H+ in the cytosol. Mevalonate Kinase (ATP) Cytosol, encoded by OGI_RS12235.
- (R)-5-phosphonatomevalonate(3-) + ATP => (R)-5-Diphosphomevalonate + ADP in the cytosol. Phosphomevalonate Kinase, Cytosol, encoded by OGI_RS12245.
- (R)-5-Diphosphomevalonate + ATP => ADP + CO2 + Isopentenyl diphosphate + phosphate in the cytosol. Diphosphomevalonate Decarboxylase, Cytosol, encoded by OGI_RS12240.
- Isopentenyl diphosphate <=> Dimethylallyl diphosphate in the cytosol. Isopentenyl-Diphosphate D-Isomerase (EC 5.3.3.2), encoded by OGI_RS12250.

Subsystem: Squalene and cholesterol synthesis